Pathway: Nucleotide excision repair - Brevundimonas sp. NIBR11
KEGG pathway bren03420
Organism: Brevundimonas sp. NIBR11 (Prokaryotes > Bacteria > Alphaproteobacteria > Brevundimonas)
Genes are placed on KEGG's reference pathway by orthology. The organism may not use every step.
Only part of this genome's gene assignments is listed here.
Class: Genetic Information Processing > Replication and repair

Genes:
ligA (KKHFBJBL_00917): DNA ligase (NAD+) [K01972; EC 6.5.1.2]
polA (KKHFBJBL_02733): DNA polymerase I [K02335; EC 2.7.7.7]
uvrD (KKHFBJBL_01221): ATP-dependent DNA helicase UvrD/PcrA/SRS2 [K03657; EC 5.6.2.4]
uvrA_1 (KKHFBJBL_00944): excinuclease ABC subunit A [K03701]
uvrA_2 (KKHFBJBL_01844): excinuclease ABC subunit A [K03701]
uvrB (KKHFBJBL_00226): excinuclease ABC subunit B [K03702]
uvrC (KKHFBJBL_00328): excinuclease ABC subunit C [K03703]
mfd_1 (KKHFBJBL_00718): transcription-repair coupling factor (superfamily II helicase) [K03723; EC 5.6.2.4]
mfd_2 (KKHFBJBL_01339): transcription-repair coupling factor (superfamily II helicase) [K03723; EC 5.6.2.4]
